Folate biosynthesis - Rhizobium rhizogenes K599
KEGG pathway aro00790
Organism: Rhizobium rhizogenes K599 (Prokaryotes > Bacteria > Alphaproteobacteria > Rhizobium)
Derived from the reference map by orthology, which does not show that the pathway is active here.
Class: Metabolism > Metabolism of cofactors and vitamins

## Tetrahydrofolate biosynthesis, GTP => THF (module M00126, complete in this genome)
1. GTP => Formamidopyrimidine nucleoside triphosphate. GTP + H2O <=> Formamidopyrimidine nucleoside triphosphate (R00428, EC 3.5.4.16). Catalysed by GTP cyclohydrolase IA: folE (B0909_04285).
2. Formamidopyrimidine nucleoside triphosphate => 2,5-Diaminopyrimidine nucleoside triphosphate. Formamidopyrimidine nucleoside triphosphate + H2O <=> 2,5-Diaminopyrimidine nucleoside triphosphate + Formate (R05046, EC 3.5.4.16). Catalysed by GTP cyclohydrolase IA: folE.
3. 2,5-Diaminopyrimidine nucleoside triphosphate <=> 2,5-Diamino-6-(5'-triphosphoryl-3',4'-trihydroxy-2'-oxopentyl)-amino-4-oxopyrimidine (R05048, EC 3.5.4.16). Catalysed by GTP cyclohydrolase IA: folE.
4. 2,5-Diamino-6-(5'-triphosphoryl-3',4'-trihydroxy-2'-oxopentyl)-amino-4-oxopyrimidine => 7,8-Dihydroneopterin 3'-triphosphate. 7,8-Dihydroneopterin 3'-triphosphate + H2O <=> 2,5-Diamino-6-(5'-triphosphoryl-3',4'-trihydroxy-2'-oxopentyl)-amino-4-oxopyrimidine (R04639, EC 3.5.4.16). Catalysed by GTP cyclohydrolase IA: folE.
5. 7,8-Dihydroneopterin 3'-triphosphate => Dihydroneopterin phosphate. Reaction R04638. No gene is listed for this step.
6. Dihydroneopterin phosphate => 7,8-Dihydroneopterin. Reaction R04621. No gene is listed for this step.
- Alternative to steps 5-6: 7,8-Dihydroneopterin 3'-triphosphate => 7,8-Dihydroneopterin. 7,8-Dihydroneopterin 3'-triphosphate + 3 H2O <=> 7,8-Dihydroneopterin + 3 Orthophosphate (R04620, EC 3.1.3.1). Catalysed by alkaline phosphatase: B0909_16495.
7. 7,8-Dihydroneopterin => 6-(Hydroxymethyl)-7,8-dihydropterin. 7,8-Dihydroneopterin <=> Glycolaldehyde + 6-(Hydroxymethyl)-7,8-dihydropterin (R03504, EC 4.1.2.25). Catalysed by 7,8-dihydroneopterin aldolase/epimerase/oxygenase: folB (B0909_06635).
8. 6-(Hydroxymethyl)-7,8-dihydropterin => 6-Hydroxymethyl-7,8-dihydropterin diphosphate. ATP + 6-(Hydroxymethyl)-7,8-dihydropterin <=> AMP + 6-Hydroxymethyl-7,8-dihydropterin diphosphate (R03503, EC 2.7.6.3). Catalysed by 2-amino-4-hydroxy-6-hydroxymethyldihydropteridine diphosphokinase: folK (B0909_06630).
9. From the product of step 7: 6-(Hydroxymethyl)-7,8-dihydropterin => Dihydropteroate. 6-(Hydroxymethyl)-7,8-dihydropterin + 4-Aminobenzoate <=> Dihydropteroate + H2O (R03066, EC 2.5.1.15). Catalysed by dihydropteroate synthase: folP (B0909_06640).
10. From the product of step 8: 6-Hydroxymethyl-7,8-dihydropterin diphosphate => Dihydropteroate. 6-Hydroxymethyl-7,8-dihydropterin diphosphate + 4-Aminobenzoate <=> Diphosphate + Dihydropteroate (R03067, EC 2.5.1.15). Catalysed by dihydropteroate synthase: folP.
11. Dihydropteroate => Dihydrofolate. ATP + Dihydropteroate + L-Glutamate <=> ADP + Orthophosphate + Dihydrofolate (R02237, EC 6.3.2.12, 6.3.2.17). Catalysed by dihydrofolate synthase / folylpolyglutamate synthase: B0909_26325.
12. Dihydrofolate <=> Tetrahydrofolate. Tetrahydrofolate + NAD+ <=> Dihydrofolate + NADH + H+ (R00936, EC 1.5.1.3). Catalysed by dihydrofolate reductase: B0909_02830. Alternatively: Tetrahydrofolate + NADP+ <=> Dihydrofolate + NADPH + H+ (R00939, EC 1.5.1.3). Catalysed by dihydrofolate reductase: B0909_02830.

## PreQ1 biosynthesis, GTP => 7-Aminomethyl-7-deazaguanine (module M00988, complete in this genome)
1. GTP => Formamidopyrimidine nucleoside triphosphate. Reaction R00428 (folE), as in step 1 of module M00126.
2. Formamidopyrimidine nucleoside triphosphate => 2,5-Diaminopyrimidine nucleoside triphosphate. Reaction R05046 (folE), as in step 2 of module M00126.
3. 2,5-Diaminopyrimidine nucleoside triphosphate => 2,5-Diamino-6-(5'-triphosphoryl-3',4'-trihydroxy-2'-oxopentyl)-amino-4-oxopyrimidine. Reaction R05048 (folE), as in step 3 of module M00126.
4. 2,5-Diamino-6-(5'-triphosphoryl-3',4'-trihydroxy-2'-oxopentyl)-amino-4-oxopyrimidine => 7,8-Dihydroneopterin 3'-triphosphate. Reaction R04639 (folE), as in step 4 of module M00126.
5. 7,8-Dihydroneopterin 3'-triphosphate => 6-Carboxy-5,6,7,8-tetrahydropterin. 7,8-Dihydroneopterin 3'-triphosphate + H2O <=> 6-Carboxy-5,6,7,8-tetrahydropterin + Acetaldehyde + Triphosphate (R09959, EC 4.1.2.50). Catalysed by 6-pyruvoyltetrahydropterin/6-carboxytetrahydropterin synthase: queD (B0909_22045).
6. 6-Carboxy-5,6,7,8-tetrahydropterin => 7-Carboxy-7-carbaguanine. 6-Carboxy-5,6,7,8-tetrahydropterin <=> 7-Carboxy-7-carbaguanine + Ammonia (R10002, EC 4.3.99.3). Catalysed by 7-carboxy-7-deazaguanine synthase: queE (B0909_22050).
7. 7-Carboxy-7-carbaguanine => 7-Cyano-7-carbaguanine. 2 ATP + Ammonia + 7-Carboxy-7-carbaguanine <=> 2 AMP + 2 Diphosphate + 7-Cyano-7-carbaguanine (R09978, EC 6.3.4.20). Catalysed by 7-cyano-7-deazaguanine synthase: queC (B0909_22040).
8. 7-Cyano-7-carbaguanine => 7-Aminomethyl-7-carbaguanine. 7-Aminomethyl-7-carbaguanine + 2 NADP+ <=> 7-Cyano-7-carbaguanine + 2 NADPH + 2 H+ (R07605, EC 1.7.1.13). Catalysed by 7-cyano-7-deazaguanine reductase: queF (B0909_01710).

## Molybdenum cofactor biosynthesis, GTP => molybdenum cofactor (module M00880, complete in this genome)
1. GTP => (8S)-3',8-Cyclo-7,8-dihydroguanosine 5'-triphosphate. GTP + S-Adenosyl-L-methionine + Reduced acceptor <=> (8S)-3',8-Cyclo-7,8-dihydroguanosine 5'-triphosphate + 5'-Deoxyadenosine + L-Methionine + Acceptor (R09394, EC 4.1.99.22). Catalysed by GTP 3',8-cyclase: moaA (B0909_04555).
2. (8S)-3',8-Cyclo-7,8-dihydroguanosine 5'-triphosphate => Precursor Z. (8S)-3',8-Cyclo-7,8-dihydroguanosine 5'-triphosphate + H2O <=> Precursor Z + Diphosphate (R11372, EC 4.6.1.17). Catalysed by cyclic pyranopterin monophosphate synthase: moaC (B0909_04585).
3. Precursor Z => Molybdopterin. Precursor Z + 2 Thiocarboxy-[sulfur-carrier protein] <=> Molybdopterin + 2 Sulfur-carrier protein (R09395, EC 2.8.1.12). Catalysed by molybdopterin synthase catalytic subunit: B0909_07745.
4. Molybdopterin => Adenylated molybdopterin. ATP + Molybdopterin <=> Diphosphate + Adenylated molybdopterin (R09726, EC 2.7.7.75). Catalysed by molybdopterin adenylyltransferase: moaB (B0909_10365).
5. Adenylated molybdopterin => Molybdoenzyme molybdenum cofactor. Adenylated molybdopterin + Molybdate <=> Molybdoenzyme molybdenum cofactor + AMP + H2O (R09735, EC 2.10.1.1). Catalysed by molybdopterin molybdotransferase: B0909_04580.

## Further reactions
- GTP => 2,5-Diamino-6-(5-phospho-D-ribosylamino)pyrimidin-4(3H)-one. GTP + 4 H2O <=> Formate + 2,5-Diamino-6-(5-phospho-D-ribosylamino)pyrimidin-4(3H)-one + 2 Orthophosphate (R00425, EC 3.5.4.25). Catalysed by 3,4-dihydroxy 2-butanone 4-phosphate synthase / GTP cyclohydrolase II: ribB (B0909_09715).
- 7,8-Dihydroneopterin 3'-triphosphate => 6-Pyruvoyltetrahydropterin. 7,8-Dihydroneopterin 3'-triphosphate <=> 6-Pyruvoyltetrahydropterin + Triphosphate (R04286, EC 4.2.3.12). Catalysed by 6-pyruvoyltetrahydropterin/6-carboxytetrahydropterin synthase: queD.
- 7,8-Dihydroneopterin => 7,8-Dihydroxanthopterin. 7,8-Dihydroneopterin + Oxygen <=> 7,8-Dihydroxanthopterin + Formate + Glycolaldehyde (R11037, EC 1.13.11.81). Catalysed by 7,8-dihydroneopterin aldolase/epimerase/oxygenase: folB.
- 7,8-Dihydroneopterin <=> 7,8-Dihydromonapterin (R11073, EC 5.1.99.8). Catalysed by 7,8-dihydroneopterin aldolase/epimerase/oxygenase: folB.
- Dihydrofolate <=> Folate. Dihydrofolate + NAD+ <=> Folate + NADH + H+ (R02235, EC 1.5.1.3). Catalysed by dihydrofolate reductase: B0909_02830.
- Folate => Tetrahydrofolate. Tetrahydrofolate + 2 NAD+ <=> Folate + 2 NADH + 2 H+ (R00937, EC 1.5.1.3). Catalysed by dihydrofolate reductase: B0909_02830.
- Tetrahydrofolate <=> THF-L-glutamate. ATP + Tetrahydrofolate + L-Glutamate <=> ADP + Orthophosphate + THF-L-glutamate (R00942, EC 6.3.2.17). Catalysed by dihydrofolate synthase / folylpolyglutamate synthase: B0909_26325.
- Folate => Tetrahydrofolate. Tetrahydrofolate + 2 NADP+ <=> Folate + 2 NADPH + 2 H+ (R00940, EC 1.5.1.3). Catalysed by dihydrofolate reductase: B0909_02830.
- Dihydrofolate <=> Folate. Dihydrofolate + NADP+ <=> Folate + NADPH + H+ (R02236, EC 1.5.1.3). Catalysed by dihydrofolate reductase: B0909_02830.
- 4a-Hydroxytetrahydrobiopterin => Dihydrobiopterin. 4a-Hydroxytetrahydrobiopterin <=> Dihydrobiopterin + H2O (R04734, EC 4.2.1.96). Catalysed by 4a-hydroxytetrahydrobiopterin dehydratase: B0909_25405.
- 7,8-Dihydrobiopterin => Tetrahydrobiopterin. Tetrahydrobiopterin + NADP+ <=> 7,8-Dihydrobiopterin + NADPH + H+ (R11765, EC 1.5.1.3). Catalysed by dihydrofolate reductase: B0909_02830.
- Molybdoenzyme molybdenum cofactor => Guanylyl molybdenum cofactor. Molybdoenzyme molybdenum cofactor + GTP <=> Guanylyl molybdenum cofactor + Diphosphate (R11581, EC 2.7.7.77). Catalysed by molybdenum cofactor guanylyltransferase: mobA (B0909_04540).
- Chorismate => 4-Amino-4-deoxychorismate. Chorismate + L-Glutamine <=> 4-Amino-4-deoxychorismate + L-Glutamate (R01716, EC 2.6.1.85). Catalysed by para-aminobenzoate synthetase component I: B0909_04645.
- 4-Amino-4-deoxychorismate => 4-Aminobenzoate. 4-Amino-4-deoxychorismate <=> 4-Aminobenzoate + Pyruvate (R05553, EC 4.1.3.38). Catalysed by 4-amino-4-deoxychorismate lyase: B0909_19730.
- THF-polyglutamate <=> THF-polyglutamate. ATP + THF-polyglutamate(n) + L-Glutamate <=> ADP + Orthophosphate + THF-polyglutamate(n+1) (R04241, EC 6.3.2.17). Catalysed by dihydrofolate synthase / folylpolyglutamate synthase: B0909_26325.

## Compounds on the reference map, across all species
GTP; Tetrahydrofolate; 5-Phospho-alpha-D-ribose 1-diphosphate; 4-Hydroxybenzoate; Chorismate; Glycolaldehyde; Dihydrobiopterin; Tetrahydrobiopterin; Dihydrofolate; Folate; 4-Aminobenzoate; Sepiapterin; Dihydropteroate; 5,6,7,8-Tetrahydromethanopterin; 6-(Hydroxymethyl)-7,8-dihydropterin; 2,5-Diamino-6-(5-phospho-D-ribosylamino)pyrimidin-4(3H)-one; Pyrimidodiazepine; 7,8-Dihydrobiopterin; THF-polyglutamate; 6-Pyruvoyltetrahydropterin; 6-Lactoyl-5,6,7,8-tetrahydropterin; 6-Hydroxymethyl-7,8-dihydropterin diphosphate; 7,8-Dihydroneopterin; 7,8-Dihydroneopterin 3'-triphosphate; Formamidopyrimidine nucleoside triphosphate; 2,5-Diaminopyrimidine nucleoside triphosphate; Molybdopterin; Dihydroneopterin phosphate; Neopterin; 7,8-Dihydromethanopterin; 2,5-Diamino-6-(5'-triphosphoryl-3',4'-trihydroxy-2'-oxopentyl)-amino-4-oxopyrimidine; Biopterin; THF-L-glutamate; 4-Amino-4-deoxychorismate; 4a-Hydroxytetrahydrobiopterin; 7-Cyano-7-carbaguanine; 7-Aminomethyl-7-carbaguanine; Molybdoenzyme molybdenum cofactor; Precursor Z; Tetrahydrosarcinapterin; Adenylated molybdopterin; Guanylyl molybdenum cofactor; 6-Carboxy-5,6,7,8-tetrahydropterin; 7-Carboxy-7-carbaguanine; L-threo-Tetrahydrobiopterin; 4-(beta-D-Ribofuranosyl)aniline 5'-phosphate; N-[(7,8-Dihydropterin-6-yl)methyl]-4-(beta-D-ribofuranosyl)aniline 5'-phosphate; 7,8-Dihydroneopterin 2'-phosphate; 7,8-Dihydroneopterin 2',3'-cyclic phosphate; 5,6,7,8-Tetrahydromonapterin; 7,8-Dihydromonapterin; 7,8-Dihydroxanthopterin; 7,8-Dihydromonapterin 3'-triphosphate; 4-(beta-D-Ribofuranosyl)phenol 5'-phosphate; (8S)-3',8-Cyclo-7,8-dihydroguanosine 5'-triphosphate; Cytidylyl molybdenum cofactor; Thio-molybdenum cofactor; 6-(1'-Hydroxy-2'-oxopropyl)-tetrahydropterin

## Modules complete in this genome
- Tetrahydrofolate biosynthesis, GTP => THF (M00126)
- Molybdenum cofactor biosynthesis, GTP => molybdenum cofactor (M00880)
- PreQ1 biosynthesis, GTP => 7-Aminomethyl-7-deazaguanine (M00988)

## Related pathways
- Purine metabolism; Benzoate degradation; Phenylalanine, tyrosine and tryptophan biosynthesis; One carbon pool by folate; Methane metabolism
